Reactions with no subsystem in an organism or community that the file does not name (part 2 of 2)
Subsystem of bin39_SPAdes_re-assembly_contigs.fa_assembly.RAST.mdl (vicru93/Community-scale-metabolic-modelling-in-AD), a genome-scale metabolic model of an organism or community that the file does not name. It holds 99 reactions and 234 genes.

44. 14-methyl-3-oxo-pentadecanoyl-ACP:NADP+ oxidoreductase, EC 1.1.1.0
   NADPH + H+ + 14-methyl-3-oxo-pentadecanoyl-ACP <-> NADP + 14-methyl-3-hydroxy-pentadecanoyl-ACP  (cytosol)
   Genes: bin39_SPAdes_re-assembly_contigs.fa_assembly.RAST.CDS.1039 and bin39_SPAdes_re-assembly_contigs.fa_assembly.RAST.CDS.1039_mRNA and bin39_SPAdes_re-assembly_contigs.fa_assembly.RAST.CDS.939_mRNA and bin39_SPAdes_re-assembly_contigs.fa_assembly.RAST.CDS.939
   MetaNetX MNXR134927

45. anteisopentadecanoyl-phosphatidylserine decarboxylase, EC 4.1.1.65
   2 H+ + Dianteisopentadecanoylphosphatidylserine -> CO2 + Dianteisopentadecanoylphosphatidylethanolamine  (cytosol)
   Genes: bin39_SPAdes_re-assembly_contigs.fa_assembly.RAST.CDS.44_mRNA and bin39_SPAdes_re-assembly_contigs.fa_assembly.RAST.CDS.44
   MetaNetX MNXR136232

46. dTDP-6-deoxy-L-mannose:NADP+ 4-oxidoreductase, EC 1.1.1.133
   NADP + GDP-L-rhamnose <-> NADPH + H+ + GDP-4-oxo-L-rhamnose  (cytosol)
   Genes: bin39_SPAdes_re-assembly_contigs.fa_assembly.RAST.CDS.665_mRNA and bin39_SPAdes_re-assembly_contigs.fa_assembly.RAST.CDS.665
   MetaNetX MNXR134473

47. 6-methyl-3-oxo-octanoyl-ACP:NADP+ oxidoreductase, EC 1.1.1.0
   NADPH + H+ + 6-methyl-3-oxo-octanoyl-ACP <-> NADP + 6-methyl-3-hydroxy-octanoyl-ACP  (cytosol)
   Genes: bin39_SPAdes_re-assembly_contigs.fa_assembly.RAST.CDS.1039 and bin39_SPAdes_re-assembly_contigs.fa_assembly.RAST.CDS.1039_mRNA and bin39_SPAdes_re-assembly_contigs.fa_assembly.RAST.CDS.939_mRNA and bin39_SPAdes_re-assembly_contigs.fa_assembly.RAST.CDS.939
   MetaNetX MNXR134861

48. anteisopentadecanoyl-phosphatidate cytidylyltransferase, EC 2.7.7.41
   CTP + 1,2-dianteisopentadecanoyl-sn-glycerol 3-phosphate -> PPi + H+ + CDP-1,2-dianteisopentadecanoylglycerol  (cytosol)
   Genes: bin39_SPAdes_re-assembly_contigs.fa_assembly.RAST.CDS.45 and bin39_SPAdes_re-assembly_contigs.fa_assembly.RAST.CDS.45_mRNA
   MetaNetX MNXR136220

49. 12-methyl-3-oxo-tetra-decanoyl-ACP:NADP+ oxidoreductase, EC 1.1.1.0
   NADPH + H+ + 12-methyl-3-oxo-tetra-decanoyl-ACP <-> NADP + 12-methyl-3-hydroxy-tetra-decanoyl-ACP  (cytosol)
   Genes: bin39_SPAdes_re-assembly_contigs.fa_assembly.RAST.CDS.1039 and bin39_SPAdes_re-assembly_contigs.fa_assembly.RAST.CDS.1039_mRNA and bin39_SPAdes_re-assembly_contigs.fa_assembly.RAST.CDS.939_mRNA and bin39_SPAdes_re-assembly_contigs.fa_assembly.RAST.CDS.939
   MetaNetX MNXR134873

50. 14-methyl-3-oxo-hexa-decanoyl-ACP:NADP+ oxidoreductase, EC 1.1.1.0
   NADPH + H+ + 14-methyl-3-oxo-hexa-decanoyl-ACP <-> NADP + 14-methyl-3-hydroxy-hexa-decanoyl-ACP  (cytosol)
   Genes: bin39_SPAdes_re-assembly_contigs.fa_assembly.RAST.CDS.1039 and bin39_SPAdes_re-assembly_contigs.fa_assembly.RAST.CDS.1039_mRNA and bin39_SPAdes_re-assembly_contigs.fa_assembly.RAST.CDS.939_mRNA and bin39_SPAdes_re-assembly_contigs.fa_assembly.RAST.CDS.939
   MetaNetX MNXR134877

51. NADH:hydrogen-peroxide oxidoreductase, EC 1.11.1.1
   NADH + H2O2 + H+ -> 2 H2O + NAD  (cytosol)
   Genes: bin39_SPAdes_re-assembly_contigs.fa_assembly.RAST.CDS.1713_mRNA and bin39_SPAdes_re-assembly_contigs.fa_assembly.RAST.CDS.1713
   Rhea 18512; KEGG R00090; MetaNetX MNXR101879

52. 11-methyl-3-oxo-dodecanoyl-ACP:NADP+ oxidoreductase, EC 1.1.1.0
   NADPH + H+ + 11-methyl-3-oxo-dodecanoyl-ACP <-> NADP + 11-methyl-3-hydroxy-dodecanoyl-ACP  (cytosol)
   Genes: bin39_SPAdes_re-assembly_contigs.fa_assembly.RAST.CDS.1039 and bin39_SPAdes_re-assembly_contigs.fa_assembly.RAST.CDS.1039_mRNA and bin39_SPAdes_re-assembly_contigs.fa_assembly.RAST.CDS.939_mRNA and bin39_SPAdes_re-assembly_contigs.fa_assembly.RAST.CDS.939
   MetaNetX MNXR134894

53. isopentadecanoyl-phosphatidylserine decarboxylase, EC 4.1.1.65
   2 H+ + Diisopentadecanoylphosphatidylserine -> CO2 + Diisopentadecanoylphosphatidylethanolamine  (cytosol)
   Genes: bin39_SPAdes_re-assembly_contigs.fa_assembly.RAST.CDS.44_mRNA and bin39_SPAdes_re-assembly_contigs.fa_assembly.RAST.CDS.44
   MetaNetX MNXR136231

54. 15-methyl-3-oxo-hexa-decanoyl-ACP:NADP+ oxidoreductase, EC 1.1.1.0
   NADPH + H+ + 15-methyl-3-oxo-hexa-decanoyl-ACP <-> NADP + 15-methyl-3-hydroxy-hexa-decanoyl-ACP  (cytosol)
   Genes: bin39_SPAdes_re-assembly_contigs.fa_assembly.RAST.CDS.1039 and bin39_SPAdes_re-assembly_contigs.fa_assembly.RAST.CDS.1039_mRNA and bin39_SPAdes_re-assembly_contigs.fa_assembly.RAST.CDS.939_mRNA and bin39_SPAdes_re-assembly_contigs.fa_assembly.RAST.CDS.939
   MetaNetX MNXR134902

55. anteisoheptadecanoyl-phosphatidate cytidylyltransferase, EC 2.7.7.41
   CTP + 1,2-dianteisoheptadecanoyl-sn-glycerol 3-phosphate -> PPi + H+ + CDP-1,2-dianteisoheptadecanoylglycerol  (cytosol)
   Genes: bin39_SPAdes_re-assembly_contigs.fa_assembly.RAST.CDS.45 and bin39_SPAdes_re-assembly_contigs.fa_assembly.RAST.CDS.45_mRNA
   MetaNetX MNXR136217

56. isopentadecanoyl-lipoteichoic acid synthesis (n=24), linked, N-acetylglucosamine substituted, EC 2.7.8.-
   24 UDP-N-acetylglucosamine + Isopentadecanoyllipoteichoic acid (n=24), linked, unsubstituted <-> 24 UDP + Isopentadecanoyllipoteichoic acid (n=24), linked, N-acetyl-D-glucosamine  (cytosol)
   Genes: (bin39_SPAdes_re-assembly_contigs.fa_assembly.RAST.CDS.620_mRNA and bin39_SPAdes_re-assembly_contigs.fa_assembly.RAST.CDS.620) or (bin39_SPAdes_re-assembly_contigs.fa_assembly.RAST.CDS.597_mRNA and bin39_SPAdes_re-assembly_contigs.fa_assembly.RAST.CDS.597 and bin39_SPAdes_re-assembly_contigs.fa_assembly.RAST.CDS.7_mRNA and bin39_SPAdes_re-assembly_contigs.fa_assembly.RAST.CDS.7)
   MetaNetX MNXR136309

57. 9-methyl-3-oxo-decanoyl-ACP:NADP+ oxidoreductase, EC 1.1.1.0
   NADPH + H+ + 9-methyl-3-oxo-decanoyl-ACP <-> NADP + 9-methyl-3-hydroxy-decanoyl-ACP  (cytosol)
   Genes: bin39_SPAdes_re-assembly_contigs.fa_assembly.RAST.CDS.1039 and bin39_SPAdes_re-assembly_contigs.fa_assembly.RAST.CDS.1039_mRNA and bin39_SPAdes_re-assembly_contigs.fa_assembly.RAST.CDS.939_mRNA and bin39_SPAdes_re-assembly_contigs.fa_assembly.RAST.CDS.939
   MetaNetX MNXR134890

58. DNA synthesis
   0.516638 dATP + 0.516638 dGTP + 0.516638 dCTP + 0.516638 TTP -> DNA + 2.06655 PPi  (cytosol)
   Genes: bin39_SPAdes_re-assembly_contigs.fa_assembly.RAST.CDS.712 and bin39_SPAdes_re-assembly_contigs.fa_assembly.RAST.CDS.912_mRNA and bin39_SPAdes_re-assembly_contigs.fa_assembly.RAST.CDS.1147 and bin39_SPAdes_re-assembly_contigs.fa_assembly.RAST.CDS.1147_mRNA and bin39_SPAdes_re-assembly_contigs.fa_assembly.RAST.CDS.139_mRNA and bin39_SPAdes_re-assembly_contigs.fa_assembly.RAST.CDS.1707 and bin39_SPAdes_re-assembly_contigs.fa_assembly.RAST.CDS.1001 and bin39_SPAdes_re-assembly_contigs.fa_assembly.RAST.CDS.1561_mRNA and bin39_SPAdes_re-assembly_contigs.fa_assembly.RAST.CDS.139 and bin39_SPAdes_re-assembly_contigs.fa_assembly.RAST.CDS.1561 and bin39_SPAdes_re-assembly_contigs.fa_assembly.RAST.CDS.152_mRNA and bin39_SPAdes_re-assembly_contigs.fa_assembly.RAST.CDS.1355_mRNA and bin39_SPAdes_re-assembly_contigs.fa_assembly.RAST.CDS.912 and bin39_SPAdes_re-assembly_contigs.fa_assembly.RAST.CDS.118 and bin39_SPAdes_re-assembly_contigs.fa_assembly.RAST.CDS.152 and bin39_SPAdes_re-assembly_contigs.fa_assembly.RAST.CDS.1707_mRNA and bin39_SPAdes_re-assembly_contigs.fa_assembly.RAST.CDS.712_mRNA and bin39_SPAdes_re-assembly_contigs.fa_assembly.RAST.CDS.1355 and bin39_SPAdes_re-assembly_contigs.fa_assembly.RAST.CDS.852 and bin39_SPAdes_re-assembly_contigs.fa_assembly.RAST.CDS.1476_mRNA and bin39_SPAdes_re-assembly_contigs.fa_assembly.RAST.CDS.118_mRNA and bin39_SPAdes_re-assembly_contigs.fa_assembly.RAST.CDS.852_mRNA and bin39_SPAdes_re-assembly_contigs.fa_assembly.RAST.CDS.986 and bin39_SPAdes_re-assembly_contigs.fa_assembly.RAST.CDS.1001_mRNA and bin39_SPAdes_re-assembly_contigs.fa_assembly.RAST.CDS.986_mRNA and bin39_SPAdes_re-assembly_contigs.fa_assembly.RAST.CDS.1476
   MetaNetX MNXR142134

59. isotetradecanoyl-phosphatidylserine decarboxylase, EC 4.1.1.65
   2 H+ + Diisotetradecanoylphosphatidylserine -> CO2 + Diisotetradecanoylphosphatidylethanolamine  (cytosol)
   Genes: bin39_SPAdes_re-assembly_contigs.fa_assembly.RAST.CDS.44_mRNA and bin39_SPAdes_re-assembly_contigs.fa_assembly.RAST.CDS.44
   MetaNetX MNXR136230

60. FACOAL140(ISO), EC 6.2.1.3
   ATP + CoA + fa1 -> PPi + AMP + fa1coa  (cytosol)
   Genes: bin39_SPAdes_re-assembly_contigs.fa_assembly.RAST.CDS.342_mRNA and bin39_SPAdes_re-assembly_contigs.fa_assembly.RAST.CDS.342 and bin39_SPAdes_re-assembly_contigs.fa_assembly.RAST.CDS.553_mRNA and bin39_SPAdes_re-assembly_contigs.fa_assembly.RAST.CDS.649 and bin39_SPAdes_re-assembly_contigs.fa_assembly.RAST.CDS.1269 and bin39_SPAdes_re-assembly_contigs.fa_assembly.RAST.CDS.553 and bin39_SPAdes_re-assembly_contigs.fa_assembly.RAST.CDS.1752 and bin39_SPAdes_re-assembly_contigs.fa_assembly.RAST.CDS.79_mRNA and bin39_SPAdes_re-assembly_contigs.fa_assembly.RAST.CDS.649_mRNA and bin39_SPAdes_re-assembly_contigs.fa_assembly.RAST.CDS.1752_mRNA and bin39_SPAdes_re-assembly_contigs.fa_assembly.RAST.CDS.79 and bin39_SPAdes_re-assembly_contigs.fa_assembly.RAST.CDS.1269_mRNA
   MetaNetX MNXR134815

61. beta-glucosidase (methyl-alpha-D-glucoside), EC 3.2.1.21
   H2O + alpha-Methyl-D-glucoside <-> D-Glucose + Methanol  (cytosol)
   Genes: bin39_SPAdes_re-assembly_contigs.fa_assembly.RAST.CDS.1226 and bin39_SPAdes_re-assembly_contigs.fa_assembly.RAST.CDS.1366_mRNA and bin39_SPAdes_re-assembly_contigs.fa_assembly.RAST.CDS.1412_mRNA and bin39_SPAdes_re-assembly_contigs.fa_assembly.RAST.CDS.800_mRNA and bin39_SPAdes_re-assembly_contigs.fa_assembly.RAST.CDS.858 and bin39_SPAdes_re-assembly_contigs.fa_assembly.RAST.CDS.1247 and bin39_SPAdes_re-assembly_contigs.fa_assembly.RAST.CDS.419 and bin39_SPAdes_re-assembly_contigs.fa_assembly.RAST.CDS.800 and bin39_SPAdes_re-assembly_contigs.fa_assembly.RAST.CDS.1366 and bin39_SPAdes_re-assembly_contigs.fa_assembly.RAST.CDS.858_mRNA and bin39_SPAdes_re-assembly_contigs.fa_assembly.RAST.CDS.1247_mRNA and bin39_SPAdes_re-assembly_contigs.fa_assembly.RAST.CDS.419_mRNA and bin39_SPAdes_re-assembly_contigs.fa_assembly.RAST.CDS.1412 and bin39_SPAdes_re-assembly_contigs.fa_assembly.RAST.CDS.1226_mRNA
   MetaNetX MNXR96247

62. beta-glucosidase, EC 3.2.1.21
   H2O + beta-Methylglucoside <-> D-Glucose + Methanol  (cytosol)
   Genes: bin39_SPAdes_re-assembly_contigs.fa_assembly.RAST.CDS.1226 and bin39_SPAdes_re-assembly_contigs.fa_assembly.RAST.CDS.1366_mRNA and bin39_SPAdes_re-assembly_contigs.fa_assembly.RAST.CDS.1412_mRNA and bin39_SPAdes_re-assembly_contigs.fa_assembly.RAST.CDS.800_mRNA and bin39_SPAdes_re-assembly_contigs.fa_assembly.RAST.CDS.858 and bin39_SPAdes_re-assembly_contigs.fa_assembly.RAST.CDS.1247 and bin39_SPAdes_re-assembly_contigs.fa_assembly.RAST.CDS.419 and bin39_SPAdes_re-assembly_contigs.fa_assembly.RAST.CDS.800 and bin39_SPAdes_re-assembly_contigs.fa_assembly.RAST.CDS.1366 and bin39_SPAdes_re-assembly_contigs.fa_assembly.RAST.CDS.858_mRNA and bin39_SPAdes_re-assembly_contigs.fa_assembly.RAST.CDS.1247_mRNA and bin39_SPAdes_re-assembly_contigs.fa_assembly.RAST.CDS.419_mRNA and bin39_SPAdes_re-assembly_contigs.fa_assembly.RAST.CDS.1412 and bin39_SPAdes_re-assembly_contigs.fa_assembly.RAST.CDS.1226_mRNA
   MetaNetX MNXR96248

63. FACOAL170(ISO), EC 6.2.1.3
   ATP + CoA + fa11 -> PPi + AMP + fa11coa  (cytosol)
   Genes: bin39_SPAdes_re-assembly_contigs.fa_assembly.RAST.CDS.342_mRNA and bin39_SPAdes_re-assembly_contigs.fa_assembly.RAST.CDS.342 and bin39_SPAdes_re-assembly_contigs.fa_assembly.RAST.CDS.553_mRNA and bin39_SPAdes_re-assembly_contigs.fa_assembly.RAST.CDS.649 and bin39_SPAdes_re-assembly_contigs.fa_assembly.RAST.CDS.1269 and bin39_SPAdes_re-assembly_contigs.fa_assembly.RAST.CDS.553 and bin39_SPAdes_re-assembly_contigs.fa_assembly.RAST.CDS.1752 and bin39_SPAdes_re-assembly_contigs.fa_assembly.RAST.CDS.79_mRNA and bin39_SPAdes_re-assembly_contigs.fa_assembly.RAST.CDS.649_mRNA and bin39_SPAdes_re-assembly_contigs.fa_assembly.RAST.CDS.1752_mRNA and bin39_SPAdes_re-assembly_contigs.fa_assembly.RAST.CDS.79 and bin39_SPAdes_re-assembly_contigs.fa_assembly.RAST.CDS.1269_mRNA
   MetaNetX MNXR134820

64. anteisoheptadecanoyl-phosphatidylserine decarboxylase, EC 4.1.1.65
   2 H+ + Dianteisoheptadecanoylphosphatidylserine -> CO2 + Dianteisoheptadecanoylphosphatidylethanolamine  (cytosol)
   Genes: bin39_SPAdes_re-assembly_contigs.fa_assembly.RAST.CDS.44_mRNA and bin39_SPAdes_re-assembly_contigs.fa_assembly.RAST.CDS.44
   MetaNetX MNXR136229

65. FACOAL150(ISO), EC 6.2.1.3
   ATP + CoA + fa3 -> PPi + AMP + fa3coa  (cytosol)
   Genes: bin39_SPAdes_re-assembly_contigs.fa_assembly.RAST.CDS.342_mRNA and bin39_SPAdes_re-assembly_contigs.fa_assembly.RAST.CDS.342 and bin39_SPAdes_re-assembly_contigs.fa_assembly.RAST.CDS.553_mRNA and bin39_SPAdes_re-assembly_contigs.fa_assembly.RAST.CDS.649 and bin39_SPAdes_re-assembly_contigs.fa_assembly.RAST.CDS.1269 and bin39_SPAdes_re-assembly_contigs.fa_assembly.RAST.CDS.553 and bin39_SPAdes_re-assembly_contigs.fa_assembly.RAST.CDS.1752 and bin39_SPAdes_re-assembly_contigs.fa_assembly.RAST.CDS.79_mRNA and bin39_SPAdes_re-assembly_contigs.fa_assembly.RAST.CDS.649_mRNA and bin39_SPAdes_re-assembly_contigs.fa_assembly.RAST.CDS.1752_mRNA and bin39_SPAdes_re-assembly_contigs.fa_assembly.RAST.CDS.79 and bin39_SPAdes_re-assembly_contigs.fa_assembly.RAST.CDS.1269_mRNA
   MetaNetX MNXR134817

66. isopentadecanoyl-phosphatidate cytidylyltransferase, EC 2.7.7.41
   CTP + 1,2-diisopentadecanoyl-sn-glycerol 3-phosphate -> PPi + H+ + CDP-1,2-diisopentadecanoylglycerol  (cytosol)
   Genes: bin39_SPAdes_re-assembly_contigs.fa_assembly.RAST.CDS.45 and bin39_SPAdes_re-assembly_contigs.fa_assembly.RAST.CDS.45_mRNA
   MetaNetX MNXR136219

67. isohexadecanoyl-lipoteichoic acid synthesis (n=24), linked, N-acetylglucosamine substituted, EC 2.7.8.-
   24 UDP-N-acetylglucosamine + Isohexadecanoyllipoteichoic acid (n=24), linked, unsubstituted <-> 24 UDP + Isohexadecanoyllipoteichoic acid (n=24), linked, N-acetyl-D-glucosamine  (cytosol)
   Genes: (bin39_SPAdes_re-assembly_contigs.fa_assembly.RAST.CDS.620_mRNA and bin39_SPAdes_re-assembly_contigs.fa_assembly.RAST.CDS.620) or (bin39_SPAdes_re-assembly_contigs.fa_assembly.RAST.CDS.597_mRNA and bin39_SPAdes_re-assembly_contigs.fa_assembly.RAST.CDS.597 and bin39_SPAdes_re-assembly_contigs.fa_assembly.RAST.CDS.7_mRNA and bin39_SPAdes_re-assembly_contigs.fa_assembly.RAST.CDS.7)
   MetaNetX MNXR136311

68. 6-methyl-3-oxo-heptanoyl-ACP:NADP+ oxidoreductase, EC 1.1.1.0
   NADPH + H+ + 6-methyl-3-oxo-heptanoyl-ACP <-> NADP + 6-methyl-3-hydroxy-heptanoyl-ACP  (cytosol)
   Genes: bin39_SPAdes_re-assembly_contigs.fa_assembly.RAST.CDS.1039 and bin39_SPAdes_re-assembly_contigs.fa_assembly.RAST.CDS.1039_mRNA and bin39_SPAdes_re-assembly_contigs.fa_assembly.RAST.CDS.939_mRNA and bin39_SPAdes_re-assembly_contigs.fa_assembly.RAST.CDS.939
   MetaNetX MNXR134911

69. 1,4-alpha-glucan-branching enzyme
   Phosphate + Glycogen <-> Glucose-1-phosphate + glycogen(n-1)  (cytosol)
   Genes: bin39_SPAdes_re-assembly_contigs.fa_assembly.RAST.CDS.1773_mRNA and bin39_SPAdes_re-assembly_contigs.fa_assembly.RAST.CDS.1773
   MetaNetX MNXR135018

70. mRNA synthesis
   0.524959 ATP + 0.647183 GTP + 0.398729 CTP + 0.430787 UTP -> mRNA + 2.00166 PPi  (cytosol)
   Genes: bin39_SPAdes_re-assembly_contigs.fa_assembly.RAST.CDS.769 and bin39_SPAdes_re-assembly_contigs.fa_assembly.RAST.CDS.908_mRNA and bin39_SPAdes_re-assembly_contigs.fa_assembly.RAST.CDS.519 and bin39_SPAdes_re-assembly_contigs.fa_assembly.RAST.CDS.930 and bin39_SPAdes_re-assembly_contigs.fa_assembly.RAST.CDS.798_mRNA and bin39_SPAdes_re-assembly_contigs.fa_assembly.RAST.CDS.608 and bin39_SPAdes_re-assembly_contigs.fa_assembly.RAST.CDS.519_mRNA and bin39_SPAdes_re-assembly_contigs.fa_assembly.RAST.CDS.609_mRNA and bin39_SPAdes_re-assembly_contigs.fa_assembly.RAST.CDS.908 and bin39_SPAdes_re-assembly_contigs.fa_assembly.RAST.CDS.608_mRNA and bin39_SPAdes_re-assembly_contigs.fa_assembly.RAST.CDS.1007 and bin39_SPAdes_re-assembly_contigs.fa_assembly.RAST.CDS.596 and bin39_SPAdes_re-assembly_contigs.fa_assembly.RAST.CDS.596_mRNA and bin39_SPAdes_re-assembly_contigs.fa_assembly.RAST.CDS.769_mRNA and bin39_SPAdes_re-assembly_contigs.fa_assembly.RAST.CDS.344 and bin39_SPAdes_re-assembly_contigs.fa_assembly.RAST.CDS.1007_mRNA and bin39_SPAdes_re-assembly_contigs.fa_assembly.RAST.CDS.798 and bin39_SPAdes_re-assembly_contigs.fa_assembly.RAST.CDS.609 and bin39_SPAdes_re-assembly_contigs.fa_assembly.RAST.CDS.930_mRNA and bin39_SPAdes_re-assembly_contigs.fa_assembly.RAST.CDS.344_mRNA
   MetaNetX MNXR134851

71. isoheptadecanoyl-phosphatidylserine decarboxylase, EC 4.1.1.65
   2 H+ + Diisoheptadecanoylphosphatidylserine -> CO2 + Diisoheptadecanoylphosphatidylethanolamine  (cytosol)
   Genes: bin39_SPAdes_re-assembly_contigs.fa_assembly.RAST.CDS.44_mRNA and bin39_SPAdes_re-assembly_contigs.fa_assembly.RAST.CDS.44
   MetaNetX MNXR136228

72. 8-methyl-3-oxo-decanoyl-ACP:NADP+ oxidoreductase, EC 1.1.1.0
   NADPH + H+ + 8-methyl-3-oxo-decanoyl-ACP <-> NADP + 8-methyl-3-hydroxy-decanoyl-ACP  (cytosol)
   Genes: bin39_SPAdes_re-assembly_contigs.fa_assembly.RAST.CDS.1039 and bin39_SPAdes_re-assembly_contigs.fa_assembly.RAST.CDS.1039_mRNA and bin39_SPAdes_re-assembly_contigs.fa_assembly.RAST.CDS.939_mRNA and bin39_SPAdes_re-assembly_contigs.fa_assembly.RAST.CDS.939
   MetaNetX MNXR134865

73. 4-methyl-3-oxo-hexanoyl-ACP:NADP+ oxidoreductase, EC 1.1.1.0
   NADPH + H+ + 4-methyl-3-oxo-hexanoyl-ACP <-> NADP + 4-methyl-3-hydroxy-hexanoyl-ACP  (cytosol)
   Genes: bin39_SPAdes_re-assembly_contigs.fa_assembly.RAST.CDS.1039 and bin39_SPAdes_re-assembly_contigs.fa_assembly.RAST.CDS.1039_mRNA and bin39_SPAdes_re-assembly_contigs.fa_assembly.RAST.CDS.939_mRNA and bin39_SPAdes_re-assembly_contigs.fa_assembly.RAST.CDS.939
   MetaNetX MNXR134857

74. myristoyl-lipoteichoic acid synthesis (n=24), linked, N-acetylglucosamine substituted, EC 2.7.8.-
   24 UDP-N-acetylglucosamine + Myristoyllipoteichoic acid (n=24), linked, unsubstituted <-> 24 UDP + Myristoyllipoteichoic acid (n=24), linked, N-acetyl-D-glucosamine  (cytosol)
   Genes: (bin39_SPAdes_re-assembly_contigs.fa_assembly.RAST.CDS.620_mRNA and bin39_SPAdes_re-assembly_contigs.fa_assembly.RAST.CDS.620) or (bin39_SPAdes_re-assembly_contigs.fa_assembly.RAST.CDS.597_mRNA and bin39_SPAdes_re-assembly_contigs.fa_assembly.RAST.CDS.597 and bin39_SPAdes_re-assembly_contigs.fa_assembly.RAST.CDS.7_mRNA and bin39_SPAdes_re-assembly_contigs.fa_assembly.RAST.CDS.7)
   MetaNetX MNXR136304

75. protein-dithiol:NADP+ oxidoreductase, EC 1.8.1.8
   NADP + Protein dithiol <-> NADPH + H+ + Protein disulfide  (cytosol)
   Genes: bin39_SPAdes_re-assembly_contigs.fa_assembly.RAST.CDS.981 and bin39_SPAdes_re-assembly_contigs.fa_assembly.RAST.CDS.981_mRNA
   Rhea 18756; KEGG R03914; MetaNetX MNXR108523

76. isoheptadecanoyl-phosphatidate cytidylyltransferase, EC 2.7.7.41
   CTP + 1,2-diisoheptadecanoyl-sn-glycerol 3-phosphate -> PPi + H+ + CDP-1,2-diisoheptadecanoylglycerol  (cytosol)
   Genes: bin39_SPAdes_re-assembly_contigs.fa_assembly.RAST.CDS.45 and bin39_SPAdes_re-assembly_contigs.fa_assembly.RAST.CDS.45_mRNA
   MetaNetX MNXR136216

77. 10-methyl-3-oxo-dodecanoyl-ACP:NADP+ oxidoreductase, EC 1.1.1.0
   NADPH + H+ + 10-methyl-3-oxo-dodecanoyl-ACP <-> NADP + 10-methyl-3-hydroxy-dodecanoyl-ACP  (cytosol)
   Genes: bin39_SPAdes_re-assembly_contigs.fa_assembly.RAST.CDS.1039 and bin39_SPAdes_re-assembly_contigs.fa_assembly.RAST.CDS.1039_mRNA and bin39_SPAdes_re-assembly_contigs.fa_assembly.RAST.CDS.939_mRNA and bin39_SPAdes_re-assembly_contigs.fa_assembly.RAST.CDS.939
   MetaNetX MNXR134869

78. 12-methyl-3-oxo-tridecanoyl-ACP:NADP+ oxidoreductase, EC 1.1.1.0
   NADPH + H+ + 12-methyl-3-oxo-tridecanoyl-ACP <-> NADP + 12-methyl-3-hydroxy-tridecanoyl-ACP  (cytosol)
   Genes: bin39_SPAdes_re-assembly_contigs.fa_assembly.RAST.CDS.1039 and bin39_SPAdes_re-assembly_contigs.fa_assembly.RAST.CDS.1039_mRNA and bin39_SPAdes_re-assembly_contigs.fa_assembly.RAST.CDS.939_mRNA and bin39_SPAdes_re-assembly_contigs.fa_assembly.RAST.CDS.939
   MetaNetX MNXR134923

79. isotetradecanoyl-lipoteichoic acid synthesis (n=24), linked, N-acetylglucosamine substituted, EC 2.7.8.-
   24 UDP-N-acetylglucosamine + Isotetradecanoyllipoteichoic acid (n=24), linked, unsubstituted <-> 24 UDP + Isotetradecanoyllipoteichoic acid (n=24), linked, N-acetyl-D-glucosamine  (cytosol)
   Genes: (bin39_SPAdes_re-assembly_contigs.fa_assembly.RAST.CDS.620_mRNA and bin39_SPAdes_re-assembly_contigs.fa_assembly.RAST.CDS.620) or (bin39_SPAdes_re-assembly_contigs.fa_assembly.RAST.CDS.597_mRNA and bin39_SPAdes_re-assembly_contigs.fa_assembly.RAST.CDS.597 and bin39_SPAdes_re-assembly_contigs.fa_assembly.RAST.CDS.7_mRNA and bin39_SPAdes_re-assembly_contigs.fa_assembly.RAST.CDS.7)
   MetaNetX MNXR136308

80. 4-(phosphonooxy)threonine:NAD oxidoreductase, EC 1.1.1.262
   NAD + 4-(Phosphonooxy)-threonine -> NADH + CO2 + 3-Amino-2-oxopropyl phosphate  (cytosol)
   Genes: bin39_SPAdes_re-assembly_contigs.fa_assembly.RAST.CDS.1327 and bin39_SPAdes_re-assembly_contigs.fa_assembly.RAST.CDS.1327_mRNA
   Rhea 32278; KEGG R05837; MetaNetX MNXR109874

81. rxn04132
   H2O + 5-Hydroxyisourate -> CO2 + H+ + (R)-Allantoin  (cytosol)
   KEGG R06063; MetaNetX MNXR110012

82. rxn04133
   H2O + 5-Hydroxyisourate -> CO2 + H+ + Allantoin  (cytosol)
   KEGG R06064; MetaNetX MNXR134600, MNXR110013

83. RXN-13329
   NH3 + Glyoxalate -> H2O + Iminoglycine  (cytosol)
   Rhea 33350, 33348; KEGG R10245; MetaNetX MNXR113603

84. rxn12008, EC 2.5.1.-
   all-trans-Heptaprenyl diphosphate + Isopentenyldiphosphate -> Farnesylfarnesylgeraniol + PPi + H+  (cytosol)
   KEGG R05611; MetaNetX MNXR109713

85. stearoyl-cardiolipin synthase
   2 Phosphatidylglycerol dioctadecanoyl -> Glycerol + Stearoylcardiolipin (B. subtilis)  (cytosol)
   MetaNetX MNXR136332

86. TECA4S
   30 UDP-N-acetyl-D-galactosamine + H2O + 30 UDP-glucose -> 30 UDP + 30 H+ + 30 UMP + tcam  (cytosol)

87. stearoyl-1-acylglycerol-3-phosphate O-acyltransferase, EC 2.3.1.51
   1-octadecanoyl-sn-glycerol 3-phosphate + H+ + strcoa -> CoA + 1,2-dioctadecanoyl-sn-glycerol 3-phosphate  (cytosol)
   MetaNetX MNXR136209

88. stearoyl-UDP-glucosyltransferase (monoglucosyl)
   1,2-Diacyl-sn-glycerol dioctadecanoyl + UDP-glucose -> Monoglucosyl-1,2 distearoylglycerol + UDP  (cytosol)
   MetaNetX MNXR136278

89. stearoyl-UDP-glucosyltransferase (diglucosyl)
   UDP-glucose + Monoglucosyl-1,2 distearoylglycerol -> UDP + Diglucosyl-1,2 distearoylglycerol  (cytosol)
   MetaNetX MNXR136269

90. stearoyl-lipoteichoic acid synthesis (n=24), linked, unsubstituted, EC 2.7.8.12
   24 CDPglycerol + Diglucosyl-1,2 distearoylglycerol -> 24 CMP + 24 H+ + Stearoyllipoteichoic acid (n=24), linked, unsubstituted  (cytosol)
   MetaNetX MNXR136287

91. stearoyl-lipoteichoic acid synthesis (n=24), linked, N-acetylglucosamine substituted, EC 2.7.8.-
   24 UDP-N-acetylglucosamine + Stearoyllipoteichoic acid (n=24), linked, unsubstituted <-> 24 UDP + Stearoyllipoteichoic acid (n=24), linked, N-acetyl-D-glucosamine  (cytosol)
   Genes: (bin39_SPAdes_re-assembly_contigs.fa_assembly.RAST.CDS.620_mRNA and bin39_SPAdes_re-assembly_contigs.fa_assembly.RAST.CDS.620) or (bin39_SPAdes_re-assembly_contigs.fa_assembly.RAST.CDS.597_mRNA and bin39_SPAdes_re-assembly_contigs.fa_assembly.RAST.CDS.597 and bin39_SPAdes_re-assembly_contigs.fa_assembly.RAST.CDS.7_mRNA and bin39_SPAdes_re-assembly_contigs.fa_assembly.RAST.CDS.7)
   MetaNetX MNXR136305

92. stearoyl-lipoteichoic acid synthesis (n=24), linked, glucose substituted, EC 2.4.1.52
   24 UDP-glucose + Stearoyllipoteichoic acid (n=24), linked, unsubstituted -> 24 UDP + Stearoyllipoteichoic acid (n=24), linked, glucose substituted  (cytosol)
   MetaNetX MNXR136296

93. stearoyl-lipoteichoic acid synthesis (n=24), unlinked, D-alanine substituted
   24 ATP + 24 D-Alanine + Stearoyllipoteichoic acid (n=24), linked, unsubstituted -> 24 PPi + 24 AMP + 48 H+ + Stearoyllipoteichoic acid (n=24), linked, D-alanine substituted  (cytosol)
   MetaNetX MNXR136314

94. CDP-glycerol:poly(glycerophosphate) glycerophosphotransferase, EC 2.7.8.12
   45 CDPglycerol + N-Acetyl-beta-D-mannosaminyl-1,4-N-acetyl-D- glucosaminyldiphosphoundecaprenol -> 45 CMP + 45 H+ + Prenol-45n teichoic acid  (cytosol)
   MetaNetX MNXR136194

95. Poly(glycerol-phosphate) alpha-glucosyltransferase, EC 2.4.1.52
   Prenol-45n teichoic acid + 45 UDP-glucose -> 45 UDP + Prenol-45n teichoic acid-glucose substituted  (cytosol)
   MetaNetX MNXR102559

96. D-alanine-poly(phosphoribitol) ligase, EC 6.1.1.13
   45 ATP + 45 D-Alanine + Prenol-45n teichoic acid -> Prenol-45n teichoic acid-alanine substituted + 45 PPi + 45 AMP + 90 H+  (cytosol)
   MetaNetX MNXR136193

97. (S)-2-Aceto-2-hydroxybutanoate pyruvate-lyase (carboxylating), EC 2.2.1.6
   2-Oxobutyrate + 2-Hydroxyethyl-ThPP -> TPP + 2-Aceto-2-hydroxybutanoate  (cytosol)
   Rhea 33694; KEGG R04673; MetaNetX MNXR134462, MNXR95215

98. 3-(indol-3-yl)pyruvate:ferredoxin oxidoreductase (decarboxylating,CoA-indole-acetylating), EC 1.2.7.8
   CoA + Indolepyruvate + Oxidizedferredoxin <-> CO2 + S-2-(Indol-3-yl)acetyl-CoA + Reducedferredoxin  (cytosol)
   Genes: bin39_SPAdes_re-assembly_contigs.fa_assembly.RAST.CDS.686 and bin39_SPAdes_re-assembly_contigs.fa_assembly.RAST.CDS.686_mRNA
   KEGG R07161; MetaNetX MNXR110860

99. hydrogen:ferredoxin oxidoreductase, EC 1.12.7.2, 1.12.99.-
   2 H+ + 2 Reducedferredoxin <-> 2 Oxidizedferredoxin + H2  (cytosol)
   Genes: (bin39_SPAdes_re-assembly_contigs.fa_assembly.RAST.CDS.1743 and bin39_SPAdes_re-assembly_contigs.fa_assembly.RAST.CDS.1743_mRNA) or bin39_SPAdes_re-assembly_contigs.fa_assembly.RAST.CDS.508
   KEGG R00019; MetaNetX MNXR100757